Tricarboxylic acid cycle and glyoxylate/dicarboxylate metabolism in Homo sapiens
Subsystem of blankName (saracardoso/Metabolic_Models), a genome-scale metabolic model of Homo sapiens. It holds 47 reactions and 53 genes.

1. MAR04111, EC 1.1.1.42
   H+ + oxalosuccinate => AKG + CO2  (cytosol)
   Genes: IDH1 or IDH2
   Evidence: PMID 16489927, 9866202
   KEGG R00268; MetaNetX MNXR105305

2. MAR04112, EC 1.1.1.42
   H+ + oxalosuccinate => AKG + CO2  (mitochondria)
   Genes: IDH1 or IDH2
   Evidence: PMID 16489927, 9866202
   KEGG R00268; MetaNetX MNXR105305

3. MAR04209, EC 1.2.4.2
   AKG + H+ + thiamin-PP => 3-carboxy-1-hydroxypropyl-ThPP + CO2  (mitochondria)
   Genes: OGDH or DHTKD1 or OGDHL
   Evidence: PMID 10676873, 3207422
   KEGG R00621; MetaNetX MNXR105310 Closed in the default model.

4. MAR06413, EC 1.2.4.2
   3-carboxy-1-hydroxypropyl-ThPP + lipoamide => S-succinyldihydrolipoamide + thiamin-PP  (mitochondria)
   Genes: OGDH or DHTKD1 or OGDHL
   Evidence: PMID 10676873
   KEGG R03316; MetaNetX MNXR105357, MNXR108089 Closed in the default model.

5. MAR06414, EC 2.3.1.61
   CoA + S-succinyldihydrolipoamide => dihydrolipoamide + succinyl-CoA  (mitochondria)
   Genes: DLST
   Evidence: PMID 8076640, 9620315
   KEGG R02570; MetaNetX MNXR107585, MNXR95656 Closed in the default model.

6. MAR03787, EC 2.8.3.5
   acetoacetate + succinyl-CoA => acetoacetyl-CoA + succinate  (mitochondria)
   Genes: OXCT1 or OXCT2
   Evidence: PMID 8751852
   Rhea 25481, 25480; KEGG R00410; MetaNetX MNXR102148 Closed in the default model.

7. MAR04147, EC 6.2.1.4
   CoA + GTP + succinate <=> GDP + Pi + succinyl-CoA  (mitochondria)
   Genes: (SUCLG1 and SUCLG2) or (SUCLA2 and SUCLG1)
   Evidence: PMID 2943604, 3422742, 3956747, 9765291
   Rhea 22123, 22120; KEGG R00432; MetaNetX MNXR104637

8. MAR04152, EC 6.2.1.5
   ADP + Pi + succinyl-CoA <=> ATP + CoA + succinate  (mitochondria)
   Genes: (SUCLG1 and SUCLG2) or (SUCLA2 and SUCLG1)
   Evidence: PMID 2943604, 3956747, 9765291
   Rhea 17664, 17661; KEGG R00405; MetaNetX MNXR104635

9. MAR04652, EC 1.3.5.1
   fumarate + ubiquinol <=> succinate + ubiquinone  (mitochondria)
   Genes: SDHA and SDHB and SDHC and SDHD
   Evidence: PMID 2843227
   KEGG R02164; MetaNetX MNXR107340

10. MAR08743, EC 1.3.5.1
   FADH2 + fumarate <=> FAD + succinate  (mitochondria)
   Genes: SDHA and SDHB and SDHC and SDHD
   KEGG R00408; MetaNetX MNXR99636

11. MAR05297, EC 1.2.4.2
   AKG + CoA + NAD+ => CO2 + NADH + succinyl-CoA  (mitochondria)
   Genes: DLD and OGDH and DLST
   Evidence: PMID 18004749, 18206986, 3207422
   KEGG R08549; MetaNetX MNXR95655

12. MAR06411, EC 1.2.4.2
   AKG + H+ + lipoamide => CO2 + S-succinyldihydrolipoamide  (mitochondria)
   Genes: OGDH or DHTKD1 or OGDHL
   Evidence: PMID 10676873
   KEGG R01700; MetaNetX MNXR107130, MNXR95657 Closed in the default model.

13. MAR04113, EC 1.1.1.42
   H+ + oxalosuccinate => AKG + CO2  (peroxisome)
   Genes: IDH1 or IDH2
   Evidence: PMID 16489927, 9866202
   KEGG R00268; MetaNetX MNXR105305

14. MAR04149, EC 2.3.3.8
   ATP + citrate + CoA => acetyl-CoA + ADP + OAA + Pi  (cytosol)
   Genes: ACLY
   Evidence: PMID 1371749, 7417478
   Rhea 21162, 21160; KEGG R00352; MetaNetX MNXR95268

15. MAR04139, EC 1.1.1.37
   H+ + NADH + OAA => malate + NAD+  (cytosol)
   Genes: MDH1 or MDH1B
   Evidence: PMID 6625603, 7305925
   KEGG R00342; MetaNetX MNXR101439 Closed in the default model.

16. MAR04408, EC 4.2.1.2
   fumarate + H2O => malate  (cytosol)
   Genes: FH
   Evidence: PMID 7287666
   KEGG R01082; MetaNetX MNXR99705 Closed in the default model.

17. MAR04410, EC 4.2.1.2
   fumarate + H2O <=> malate  (mitochondria)
   Genes: FH
   Evidence: PMID 7287666
   KEGG R01082; MetaNetX MNXR99705

18. MAR04141, EC 1.1.1.37
   H+ + NADH + OAA <=> malate + NAD+  (mitochondria)
   Genes: MDH2
   Evidence: PMID 6625603, 7305925
   Rhea 21435, 21432; KEGG R00342; MetaNetX MNXR101439

19. MAR04454, EC 4.2.1.3
   citrate => isocitrate  (cytosol)
   Genes: ACO1 or IREB2
   Evidence: PMID 15263083, 16511074
   KEGG R01324; MetaNetX MNXR95384 Closed in the default model.

20. MAR00710, EC 1.1.1.42
   isocitrate + NADP+ => AKG + CO2 + NADPH  (cytosol)
   Genes: IDH1 or IDH2
   Evidence: PMID 10521434, 15173171
   KEGG R00267; MetaNetX MNXR100781

21. MAR04585, EC 1.1.1.42
   H+ + NADPH + oxalosuccinate <=> isocitrate + NADP+  (cytosol)
   Genes: IDH1 or IDH2
   Evidence: PMID 10521434, 16489927, 9866202
   KEGG R01899; MetaNetX MNXR105340

22. MAR04458, EC 4.2.1.3
   cis-aconitate + H2O => citrate  (mitochondria)
   Genes: ACO2 or ACO1
   Evidence: PMID 15263083, 16511074
   Rhea 10231, 10228; KEGG R01325; MetaNetX MNXR105321, MNXR95386 Closed in the default model.

23. MAR04145, EC 2.3.3.1, 2.3.3.3
   citrate + CoA + H+ <=> acetyl-CoA + H2O + OAA  (mitochondria)
   Genes: CS
   Evidence: PMID 12549038
   Rhea 16848, 16845; KEGG R00351; MetaNetX MNXR96920

24. MAR04456, EC 4.2.1.3
   citrate <=> isocitrate  (mitochondria)
   Genes: ACO2 or ACO1
   Evidence: PMID 15263083, 16511074
   KEGG R01324; MetaNetX MNXR95384

25. MAR03957, EC 1.1.1.41
   isocitrate + NAD+ => AKG + CO2 + NADH  (mitochondria)
   Genes: IDH3G or IDH3B or IDH3A
   KEGG R00709; MetaNetX MNXR100782

26. MAR03958, EC 1.1.1.42
   isocitrate + NADP+ => AKG + CO2 + NADPH  (mitochondria)
   Genes: IDH1 or IDH2
   KEGG R00267; MetaNetX MNXR100781

27. MAR04586, EC 1.1.1.42
   H+ + NADPH + oxalosuccinate <=> isocitrate + NADP+  (mitochondria)
   Genes: IDH1 or IDH2
   Evidence: PMID 10521434, 16489927, 9866202
   KEGG R01899; MetaNetX MNXR105340

28. MAR04588, EC 1.1.1.42
   H+ + NADH + oxalosuccinate <=> isocitrate + NAD+  (mitochondria)
   Genes: IDH1 or IDH2
   Evidence: PMID 10521434, 16489927, 18484410, 9866202
   MetaNetX MNXR105341

29. MAR05294, EC 4.1.-.-
   citrate => acetate + OAA  (mitochondria)
   Genes: CLYBL
   Evidence: PMID 11741334
   Rhea 10761, 10760; KEGG R00362; MetaNetX MNXR96731 Closed in the default model.

30. MAR04465, EC 1.1.1.79, 1.1.1.81
   H+ + hydroxypyruvate + NADPH => glycerate + NADP+  (cytosol)
   Genes: GRHPR
   Evidence: PMID 2689175, 4835376, 8120891, 9463747
   KEGG R01392; MetaNetX MNXR100336

31. MAR08781
   ATP + glycerate => 2-phospho-D-glycerate + ADP + H+  (cytosol)
   KEGG R08572; MetaNetX MNXR100329

32. MAR04587, EC 1.1.1.42
   H+ + NADPH + oxalosuccinate <=> isocitrate + NADP+  (peroxisome)
   Genes: IDH1 or IDH2
   Evidence: PMID 10521434, 16489927, 9866202
   KEGG R01899; MetaNetX MNXR105340

33. MAR04589, EC 4.2.1.3
   cis-aconitate + H2O => isocitrate  (mitochondria)
   Genes: ACO2 or ACO1
   Evidence: PMID 15263083, 16511074
   KEGG R01900; MetaNetX MNXR105342, MNXR95387 Closed in the default model.

34. MAR07706, EC 1.1.3.15
   glycolate + O2 => glyoxalate + H2O2  (peroxisome)
   Genes: HAO1 or HAO2
   KEGG R00475; MetaNetX MNXR100338 Closed in the default model.

35. MAR07704, EC 1.1.3.15
   glyoxalate + H2O + O2 => H+ + H2O2 + oxalate  (peroxisome)
   Genes: HAO1 or HAO2
   KEGG R00466; MetaNetX MNXR100305 Closed in the default model.

36. MAR08772, EC 2.7.1.3
   ATP + D-xylulose => ADP + D-xylulose-1-phosphate + H+  (cytosol)
   Genes: KHK
   MetaNetX MNXR100937

37. MAR08773, EC 4.1.2.13
   D-xylulose-1-phosphate <=> DHAP + glycolaldehyde  (cytosol)
   Genes: ALDOC or ALDOB or ALDOA or LOC112694756
   KEGG R01785; MetaNetX MNXR99465

38. MAR08775, EC 1.2.1.4, 1.2.1.5
   glycolaldehyde + H2O + NAD+ => glycolate + 2 H+ + NADH  (cytosol)
   Genes: ALDH3B1 or ALDH3A2 or ALDH3A1 or ALDH3B2 or ALDH9A1 or ALDH7A1 or ALDH1A3
   Rhea 20002, 20001; KEGG R01333; MetaNetX MNXR100065

39. MAR08774
   H+ + hydroxypyruvate => CO2 + glycolaldehyde  (cytosol)
   KEGG R01393; MetaNetX MNXR100700 Closed in the default model.

40. MAR08777
   H+ + hydroxypyruvate => CO2 + glycolaldehyde  (mitochondria)
   KEGG R01393; MetaNetX MNXR100700 Closed in the default model.

41. MAR08778, EC 1.2.1.3
   glycolaldehyde + H2O + NAD+ => glycolate + 2 H+ + NADH  (mitochondria)
   Genes: ALDH3A2 or ALDH2 or ALDH1B1 or ALDH9A1 or ALDH7A1
   Rhea 20002, 20001; KEGG R01333; MetaNetX MNXR100064 Closed in the default model.

42. MAR08779
   glyoxalate + H+ + NADPH => glycolate + NADP+  (mitochondria)
   Genes: GRHPR
   KEGG R00465; MetaNetX MNXR100332

43. MAR08780, EC 1.1.1.27
   glyoxalate + H2O + NAD+ => 2 H+ + NADH + oxalate  (cytosol)
   Genes: LDHB or UEVLD or LDHC or LDHAL6A or LDHD or LDHAL6B
   MetaNetX MNXR100304

44. MAR08782, EC 1.1.1.79, 1.1.1.81
   H+ + hydroxypyruvate + NADH => glycerate + NAD+  (cytosol)
   Genes: GRHPR
   KEGG R01388; MetaNetX MNXR100325, MNXR100701

45. Hydroxypyruvate Reductase (NADH), EC 1.1.1.27
   3 H+ + 2 hydroxypyruvate + NADH => NAD+ + 2 (S)-Glycerate  (cytosol)
   Genes: (LDHB and LDHA) or LDHB or LDHA or LDHC or LDHAL6A or LDHD or LDHAL6B
   Evidence: PMID 14635115, 5635456
   MetaNetX MNXR100701

46. Malate Dehydrogenase, Peroxisomal
   NAD+ + malate => H+ + NADH + OAA  (peroxisome)
   Evidence: PMID 17173541
   MetaNetX MNXR101439 Closed in the default model.

47. Citrate Lyase, EC 4.1.3.6
   citrate => acetate + OAA  (cytosol)
   Genes: CLYBL
   Evidence: PMID 11741334
   Rhea 10761, 10760; MetaNetX MNXR96731 Closed in the default model.